Alanine, aspartate and glutamate metabolism in Helicobacter pylori Shi112
Subsystem of 1163740.3 (emmamglass/PATHGENN), a genome-scale metabolic model of Helicobacter pylori Shi112. It holds 14 reactions and 15 genes.
The model file names no subsystems; reactions are grouped by the subsystem or pathway that their identifiers have in BiGG, VMH, KEGG or MetaCyc, so a group may be only a fragment of its pathway.
Gene identifiers with a prefix, such as hhr:HPSH417_01565, appear to be sequence matches in KEGG and can belong to other species.

reaction | equation | compartment | EC | gene rule | PMID
rxn24177_c: 2-Oxosuccinamate amidohydrolase | 2-Oxosuccinamate + H2O <=> Oxaloacetate + NH3 | cytosol | 3.5.1.-, 3.5.1.3 | hhr:HPSH417_01565 | -
rxn30355_c: 2-oxoglutarate-glutamate aminotransferase | 2-Oxoglutarate + L-Aspartate <=> L-Glutamate + Oxaloacetate | cytosol | 2.6.1.1 | hhp:HPSH112_03655 | -
rxn27887_c: Glutamate Dehydrogenase 2 | H2O + NADP + L-Glutamate <=> NADPH + NH3 + 2-Oxoglutarate + H+ | cytosol | 1.4.1.3, 1.4.1.4 | hpy:HP0380 or hhq:HPSH169_05300 or fpe:Ferpe_2010 | -
rxn31885_c: 2-Oxoglutaramate amidohydrolase | 2-Oxoglutaramate + H2O <=> NH3 + 2-Oxoglutarate | cytosol | 3.5.1.-, 3.5.1.111, 3.5.1.3 | hhr:HPSH417_01565 | -
rxn27889_c: GOGAT | NADP + 2 L-Glutamate <=> NADPH + 2-Oxoglutarate + L-Glutamine + H+ | cytosol | 1.4.1.13 | fpe:Ferpe_2010 | -
rxn30680_c: GLUN | H2O + L-Glutamine => NH3 + L-Glutamate | cytosol | 3.5.1.2, 3.5.1.38, 6.3.5.4 | hhp:HPSH112_04775 or haxi:HAALTHF_04080n or hhp:HPSH112_06165 | -
rxn33563_c: (S)-1-Pyrroline-5-Carboxylate:Nadp+ Oxidoreductase | 2 H2O + NADP + 1-Pyrroline-5-carboxylate <=> NADPH + L-Glutamate + H+ | cytosol | 1.5.1.12 | hhp:HPSH112_00250 | -
rxn32901_c: 1-Pyrroline-5-Carboxylate Dehydrogenase | 2 H2O + NAD + 1-Pyrroline-5-carboxylate <=> NADH + L-Glutamate + H+ | cytosol | 1.5.1.12 | hhp:HPSH112_00250 | -
rxn32371_c: Glucosamine--Fructose-6-Phosphate Aminotransferase (Isomerizing) | L-Glutamine + D-fructose-6-phosphate <=> L-Glutamate + D-Glucosamine phosphate | cytosol | 2.6.1.16 | hhp:HPSH112_07730 | -
rxn19836_c: Glutamate-Ammonia Ligase | ATP + NH3 + L-Glutamate => ADP + Phosphate + L-Glutamine + H+ | cytosol | 6.3.1.2 | hhp:HPSH112_04490 | -
rxn30618_c: ASNN | L-Asparagine + H2O => NH3 + L-Aspartate | cytosol | 3.5.1.1, 3.5.1.38 | hhp:HPSH112_03410 | -
rxn00347_c: L-Aspartate ammonia-lyase | L-Aspartate <=> NH3 + Fumarate | cytosol | 3.5.1.38, 4.3.1.1 | hhp:HPSH112_03770 | -
rxn00278_c: L-Alanine:NAD+ oxidoreductase (deaminating) | H2O + NAD + L-Alanine <=> NADH + NH3 + Pyruvate + H+ | cytosol | 1.4.1.1 | hhp:HPSH112_07785 | -
rxn32557_c: Alanine--Glyoxylate Aminotransferase | L-Alanine + Glyoxalate <=> Pyruvate + Glycine | cytosol | 2.6.1.44 | psyc:DABAL43B_1131 | -